# Cardiolipin Biosynthesis CL(18:0/20:4(5Z,8Z,11Z,14Z)/20:4(5Z,8Z,11Z,14Z)/22:1(13Z)) (SMP0099312, PW100335)

Organism: Drosophila melanogaster
Category: Metabolic

## Description
Cardiolipin (CL) is an important component of the inner mitochondrial membrane where it constitutes about 20% of the total lipid composition. It is essential for the optimal function of numerous enzymes that are involved in mitochondrial energy metabolism (Wikipedia). Cardiolipin biosynthesis occurs mainly in the mitochondria, but there also exists an alternative synthesis route for CDP-diacylglycerol that takes place in the endoplasmic reticulum. This second route may supplement this pathway. All membrane-localized enzymes are coloured dark green in the image. First, dihydroxyacetone phosphate (or glycerone phosphate) from glycolysis is used by the cytosolic enzyme glycerol-3-phosphate dehydrogenase [NAD(+)] to synthesize sn-glycerol 3-phosphate. Second, the mitochondrial outer membrane enzyme glycerol-3-phosphate acyltransferase esterifies an acyl-group to the sn-1 position of sn-glycerol 3-phosphate to form 1-acyl-sn-glycerol 3-phosphate (lysophosphatidic acid or LPA). Third, the enzyme 1-acyl-sn-glycerol-3-phosphate acyltransferase converts LPA into phosphatidic acid (PA or 1,2-diacyl-sn-glycerol 3-phosphate) by esterifying an acyl-group to the sn-2 position of the glycerol backbone. PA is then transferred to the inner mitochondrial membrane to continue cardiolipin synthesis. Fourth, magnesium-dependent phosphatidate cytidylyltransferase catalyzes the conversion of PA into CDP-diacylglycerol. Fifth, CDP-diacylglycerol--glycerol-3-phosphate 3-phosphatidyltransferase synthesizes phosphatidylglycerophosphate (PGP). Sixth, phosphatidylglycerophosphatase and protein-tyrosine phosphatase dephosphorylates PGP to form phosphatidylglycerol (PG). Last, cardiolipin synthase catalyzes the synthesis of cardiolipin by transferring a phosphatidyl group from a second CDP-diacylglycerol to PG. It requires a divalent metal cation cofactor.

## Steps
1. NADH + Dihydroxyacetone phosphate + Hydrogen Ion => NAD + Glycerol 3-phosphate; catalyst: Glycerol-3-phosphate dehydrogenase [NAD(+)], cytoplasmic (Gpdh)
2. Stearoyl-CoA + Glycerol 3-phosphate => Coenzyme A + LPA(18:0/0:0); catalyst: BcDNA.GH07066 (mino)
3. LPA(18:0/0:0) + Arachidonyl-CoA => Coenzyme A + PA(18:0/20:4(5Z,8Z,11Z,14Z)); catalyst: 1-acyl-sn-glycerol-3-phosphate acyltransferase (Agpat1)
4. Transport: PA(18:0/20:4(5Z,8Z,11Z,14Z)) [Mitochondrial Outer Membrane] => PA(18:0/20:4(5Z,8Z,11Z,14Z)) [Mitochondrial Inner Membrane]
5. Cytidine triphosphate + PA(18:0/20:4(5Z,8Z,11Z,14Z)) => CDP-DG(18:0/20:4(5Z,8Z,11Z,14Z)) + Pyrophosphate; catalyst: Phosphatidate cytidylyltransferase (CdsA-RA); EC 2.7.7.41
6. CDP-DG(18:0/20:4(5Z,8Z,11Z,14Z)) + Glycerol 3-phosphate => PGP(18:0/20:4(5Z,8Z,11Z,14Z)) + Cytidine monophosphate; catalyst: CDP-diacylglycerol--glycerol-3-phosphate 3-phosphatidyltransferase (PL D); EC 2.7.8.5
7. PGP(18:0/20:4(5Z,8Z,11Z,14Z)) + Water => PG(18:0/20:4(5Z,8Z,11Z,14Z)) + Phosphate; catalyst: Phosphatidylglycerophosphatase and protein-tyrosine phosphatase 1 (PTPMT1)
8. CDP-DG(20:4(5Z,8Z,11Z,14Z)/22:1(13Z)) + PG(18:0/20:4(5Z,8Z,11Z,14Z)) => Cytidine monophosphate + CL(18:0/20:4(5Z,8Z,11Z,14Z)/20:4(5Z,8Z,11Z,14Z)/22:1(13Z)); catalyst: Probable cardiolipin synthase (CMP-forming) (CLS)

## Linked pathways
Glycolysis via Dihydroxyacetone phosphate

## Proteins
Phosphatidate cytidylyltransferase (CdsA-RA, B6IDT4); BcDNA.GH07066 (mino, Q9Y137); 1-acyl-sn-glycerol-3-phosphate acyltransferase (Agpat1, Q9VYJ4); Glycerol-3-phosphate dehydrogenase [NAD(+)], cytoplasmic (Gpdh, Q9VML0); CDP-diacylglycerol--glycerol-3-phosphate 3-phosphatidyltransferase (PL D, Q9VE36); Phosphatidylglycerophosphatase and protein-tyrosine phosphatase 1 (PTPMT1, Q9VCI6); Probable cardiolipin synthase (CMP-forming) (CLS, Q9VBN4)

## Metabolites
Arachidonyl-CoA; CDP-DG(18:0/20:4(5Z,8Z,11Z,14Z)); CDP-DG(20:4(5Z,8Z,11Z,14Z)/22:1(13Z)); CL(18:0/20:4(5Z,8Z,11Z,14Z)/20:4(5Z,8Z,11Z,14Z)/22:1(13Z)); Coenzyme A; Cytidine monophosphate; Cytidine triphosphate; Dihydroxyacetone phosphate; Glycerol 3-phosphate; Hydrogen Ion; LPA(18:0/0:0); NAD; NADH; PA(18:0/20:4(5Z,8Z,11Z,14Z)); PG(18:0/20:4(5Z,8Z,11Z,14Z)); PGP(18:0/20:4(5Z,8Z,11Z,14Z)); Phosphate; Pyrophosphate; Stearoyl-CoA; Water